bin_41 (hariszaf/microbetag): Transport, extracellular
Organism: an organism or community that the file does not name
30 reactions and 21 genes.
The model file names no subsystems; reactions are grouped by the subsystem or pathway that their identifiers have in BiGG, VMH, KEGG or MetaCyc, so a group may be only a fragment of its pathway.

1. Acetaldehyde reversible transport (ACALDt)
   Acetaldehyde [extracellular space] <=> Acetaldehyde [cytosol]
   Genes: none (spontaneous)

2. N-acetylneuraminate proton symport (ACNAMt2)
   N-Acetylneuraminate [extracellular space] + H+ [extracellular space] => N-Acetylneuraminate [cytosol] + H+ [cytosol]
   Genes: bin_41_peg_1994

3. Biotin uptake (BTNt2i)
   Biotin [extracellular space] + H+ [extracellular space] => Biotin [cytosol] + H+ [cytosol]
   Genes: bin_41_peg_5778

4. Benzoate transport (diffusion) (BZt)
   Benzoate [extracellular space] <=> Benzoate [cytosol]
   Genes: none (spontaneous)

5. L cysteine reversible transport via proton symport (CYSt2r)
   L-Cysteine [extracellular space] + H+ [extracellular space] => L-Cysteine [cytosol] + H+ [cytosol]
   Genes: bin_41_peg_1310

6. Deoxycytidine transport in via proton symport (DCYTt2)
   Deoxycytidine [extracellular space] + H+ [extracellular space] => Deoxycytidine [cytosol] + H+ [cytosol]

7. Deoxyribose transport via ABC system (DRIBabc)
   ATP [cytosol] + Deoxyribose [extracellular space] + H2O [cytosol] => ADP [cytosol] + Deoxyribose [cytosol] + H+ [cytosol] + Phosphate [cytosol]
   Genes: bin_41_peg_3756 and bin_41_peg_3757

8. Iron  II  transport (FE2t)
   Fe2+ [extracellular space] => Fe2+ [cytosol]
   Genes: bin_41_peg_1810

9. Glyceraldehyde facilitated diffusion (GLYALDt)
   D-Glyceraldehyde [extracellular space] <=> D-Glyceraldehyde [cytosol]
   Genes: bin_41_peg_2728

10. Glycerol transport via channel (GLYCt)
   Glycerol [cytosol] <=> Glycerol [extracellular space]
   Genes: bin_41_peg_2728

11. Guanine transport (GUAt)
   Guanine [extracellular space] <=> Guanine [cytosol]
   Genes: bin_41_peg_7588

12. H2O transport via diffusion (H2Ot)
   H2O [extracellular space] <=> H2O [cytosol]
   Genes: none (spontaneous)

13. Potassium reversible transport  via proton symport (Kt2r)
   H+ [extracellular space] + Potassium [extracellular space] => H+ [cytosol] + Potassium [cytosol]
   Genes: bin_41_peg_5016

14. Maltotetraose transport via ABC system (MALTTTRabc), EC 3.6.3
   ATP [cytosol] + H2O [cytosol] + Maltotetraose [extracellular space] => ADP [cytosol] + H+ [cytosol] + Maltotetraose [cytosol] + Phosphate [cytosol]
   Genes: bin_41_peg_4089

15. Maltose transport in via proton symport (MALTt2)
   H+ [extracellular space] + Maltose [extracellular space] => H+ [cytosol] + Maltose [cytosol]
   Genes: bin_41_peg_1994

16. D mannose transport in via proton symport (MANt2)
   H+ [extracellular space] + D-Mannose [extracellular space] => H+ [cytosol] + D-Mannose [cytosol]
   Genes: bin_41_peg_1994

17. Sodium transport (uniport) (NAt)
   Sodium [extracellular space] => Sodium [cytosol]
   Genes: bin_41_peg_3275

18. Sodium proton antiporter  HNA is 11 (NAt3_1)
   H+ [extracellular space] + Sodium [cytosol] => H+ [cytosol] + Sodium [extracellular space]
   Genes: bin_41_peg_5644 or bin_41_peg_5785 or bin_41_peg_913

19. Ammonia reversible transport (NH4t)
   Ammonium [extracellular space] <=> Ammonium [cytosol]
   Genes: bin_41_peg_2616

20. Heme transport (PHEMEt)
   Protoheme [extracellular space] <=> Protoheme [cytosol]
   Genes: bin_41_peg_2387 or bin_41_peg_854

21. Phosphate reversible transport via symport (PIt2r)
   H+ [extracellular space] + Phosphate [extracellular space] => H+ [cytosol] + Phosphate [cytosol]
   Genes: bin_41_peg_6408

22. Pantothenate reversible transport via proton symport (PNTOt2)
   H+ [extracellular space] + (R)-Pantothenate [extracellular space] => H+ [cytosol] + (R)-Pantothenate [cytosol]
   Genes: bin_41_peg_3650

23. L proline reversible transport via proton symport (PROt2r)
   H+ [extracellular space] + L-Proline [extracellular space] => H+ [cytosol] + L-Proline [cytosol]
   Genes: bin_41_peg_5790

24. Putrescine/ornithine antiporter (PTRCORNt7)
   Ornithine [cytosol] + Putrescine [extracellular space] <=> Ornithine [extracellular space] + Putrescine [cytosol]

25. Spermidine transport in via proton antiport (SPMDt3i)
   H+ [extracellular space] + Spermidine [cytosol] => H+ [cytosol] + Spermidine [extracellular space]
   Genes: bin_41_peg_6030

26. Sucrose transport in via proton symport (SUCRt2)
   H+ [extracellular space] + Sucrose [extracellular space] => H+ [cytosol] + Sucrose [cytosol]
   Genes: bin_41_peg_1994

27. Thymine reversible transport via facilated diffusion (THYMt)
   Thymine [extracellular space] <=> Thymine [cytosol]
   Genes: bin_41_peg_7588

28. Uracil transport via facilated diffusion (URAt)
   Uracil [extracellular space] <=> Uracil [cytosol]
   Genes: bin_41_peg_7588

Boundary reactions, extracellular space, both ways: L Arabinitol.

Boundary reactions, cytosol, both ways: N-Formimidoyl-L-glutamate.

Genes: bin_41_peg_1994, bin_41_peg_5778, bin_41_peg_1310, bin_41_peg_3756, bin_41_peg_3757, bin_41_peg_1810, bin_41_peg_2728, bin_41_peg_7588, bin_41_peg_5016, bin_41_peg_4089, bin_41_peg_3275, bin_41_peg_5644, bin_41_peg_5785, bin_41_peg_913, bin_41_peg_2616, bin_41_peg_2387, bin_41_peg_854, bin_41_peg_6408, bin_41_peg_3650, bin_41_peg_5790, bin_41_peg_6030